One subsystem of Model Exported from COBRA Toolbox (emilpaulitz/PCM), a genome-scale metabolic model of an organism or community that the file does not name: 3 reactions and 4 genes.

1. L-glutamate:ferredoxin oxidoreductase (transaminating), EC 1.4.7.1
   alpha-Ketoglutarate, 2-Oxoglutarate + Glutamine + 2 H+, proton + 2 Reduced ferredoxin => 2 Glutamate + 2 Oxidized ferredoxin  (chloroplast)
   Genes: ATTul_0_2G40030 or ATTul_0_5G12960 or ATTul_0_5G51990

2. Gln synthetase, EC 6.3.1.2
   Adenosine 5-triphosphate + Ammonia + Glutamate => Adenosine 5-diphosphate + Orthophosphate + Glutamine + H+, proton  (chloroplast)
   Genes: ATTul_0_5G35710

3. L-glutamate:NAD+ oxidoreductase (transaminating), EC 1.4.1.14
   NADH + alpha-Ketoglutarate, 2-Oxoglutarate + Glutamine + H+, proton => NAD+ + 2 Glutamate  (chloroplast)
   Genes: ATTul_0_5G51990

Subsystem: MetaCyc:Inorganic Nitrogen Assimilation